pentose phosphate pathway (non-oxidative branch) in an organism or community that the file does not name
Subsystem of Oscillatoria-nigro-viridis (paromita98/RECONSTRUCTION-OF-GENOME-SCALE-METABOLIC-MODEL), a genome-scale metabolic model of an organism or community that the file does not name. It holds 14 reactions and 3 genes.

- L-ribulose-5-phosphate ⇌ L-Xylulose 5-phosphate in the cytosol. Ribulose Phosphate 3 Epimerase (EC 5.1.3.1), encoded by NC_019729_1_7405160_7404474.
- ribose-5-phosphate ⇌ D-Ribulose5-phosphate in the cytosol. D-ribose-5-phosphate aldose-ketose-isomerase (EC 5.3.1.6), no gene assigned. MetaNetX MNXR106809.
- D-Ribulose5-phosphate ⇌ D-Xylulose5-phosphate in the cytosol. D-Ribulose-5-phosphate 3-epimerase (EC 5.1.3.1), encoded by NC_019729_1_7405160_7404474. KEGG R01529; MetaNetX MNXR104083.
- D-fructose-6-phosphate + Glyceraldehyde3-phosphate ⇌ D-Xylulose5-phosphate + D-Erythrose4-phosphate in the cytosol. D-Fructose 6-phosphate:D-glyceraldehyde-3-phosphate glycolaldehyde transferase (EC 2.2.1.1), encoded by NC_019729_1_7470915_7468918. KEGG R01067; MetaNetX MNXR106812.
- Glyceraldehyde3-phosphate + Sedoheptulose7-phosphate ⇌ ribose-5-phosphate + D-Xylulose5-phosphate in the cytosol. Sedoheptulose-7-phosphate:D-glyceraldehyde-3-phosphate glycolaldehyde transferase (EC 2.2.1.1), encoded by NC_019729_1_7470915_7468918. MetaNetX MNXR107105.
- ribose-5-phosphate + Aminofructose 6-phosphate ⇌ Sedoheptulose7-phosphate + Iminoerythrose 4-phosphate in the cytosol. sedoheptulose-7-phosphate:D-glyceraldehyde-3-phosphate glycolaldehydetransferase (EC 2.2.1.1), encoded by NC_019729_1_7470915_7468918. MetaNetX MNXR110376.
- Glyceraldehyde3-phosphate + Sedoheptulose7-phosphate ⇌ D-fructose-6-phosphate + D-Erythrose4-phosphate in the cytosol. sedoheptulose-7-phosphate:D-glyceraldehyde-3-phosphate glyceronetransferase (EC 2.2.1.2), encoded by NC_019729_1_3285967_3287076. KEGG R08575; MetaNetX MNXR112107.
- Glyceraldehyde3-phosphate + 6-O-phosphonato-beta-D-fructofuranose ⇌ D-Xylulose5-phosphate + D-Erythrose4-phosphate in the cytosol. beta-D-Fructose 6-phosphate:D-glyceraldehyde-3-phosphate glycolaldehyde transferase (EC 2.2.1.1), encoded by NC_019729_1_7470915_7468918.
- TPP + D-Xylulose5-phosphate ⇌ Glyceraldehyde3-phosphate + 2-(1,2-Dihydroxyethyl)-TPP in the cytosol. D-xylulose-5-phosphate:thiamin diphosphate glycolaldehydetransferase (EC 2.2.1.1), encoded by NC_019729_1_7470915_7468918. KEGG R06861; MetaNetX MNXR110598.
- Glyceraldehyde3-phosphate + Sedoheptulose7-phosphate ⇌ D-Xylulose5-phosphate + alpha-D-Ribose 5-phosphate in the cytosol. Sedoheptulose-7-phosphate:D-glyceraldehyde-3-phosphate glycolaldehyde transferase (EC 2.2.1.1), encoded by NC_019729_1_7470915_7468918.
- alpha-D-Ribose 5-phosphate ⇌ D-Ribulose5-phosphate in the cytosol. D-ribose-5-phosphate aldose-ketose-isomerase (EC 5.3.1.6), no gene assigned.
- Aminofructose 6-phosphate + alpha-D-Ribose 5-phosphate ⇌ Sedoheptulose7-phosphate + Iminoerythrose 4-phosphate in the cytosol. sedoheptulose-7-phosphate:D-glyceraldehyde-3-phosphate glycolaldehydetransferase (EC 2.2.1.1), encoded by NC_019729_1_7470915_7468918.
- TPP + Sedoheptulose7-phosphate ⇌ ribose-5-phosphate + 2-(1,2-Dihydroxyethyl)-TPP in the cytosol. D-Sedoheptulose-7-phosphate:thiamin diphosphate glycolaldehydetransferase (EC 2.2.1.1), encoded by NC_019729_1_7470915_7468918. MetaNetX MNXR110600.
- TPP + Sedoheptulose7-phosphate ⇌ 2-(1,2-Dihydroxyethyl)-TPP + alpha-D-Ribose 5-phosphate in the cytosol. D-Sedoheptulose-7-phosphate:thiamin diphosphate glycolaldehydetransferase (EC 2.2.1.1), encoded by NC_019729_1_7470915_7468918.